Amino sugar and nucleotide sugar metabolism in an organism or community that the file does not name
Subsystem of Pseudomonas_E_qingdaonensis_S29_bc29_testmultiplegenomes (TheMEMOLab/SalmonMicrobialGenomeAtlas_SMGA), a genome-scale metabolic model of an organism or community that the file does not name. It holds 8 reactions and 9 genes.
The model file names no subsystems; reactions are grouped by the subsystem or pathway that their identifiers have in BiGG, VMH, KEGG or MetaCyc, so a group may be only a fragment of its pathway.

- H2O + N,N'-diacetylchitobiose => 2 N-Acetyl-D-glucosamine in the cytosol. chitobiose N acetylglucosaminohydrolase (EC 3.2.1.52), encoded by Pseudomonas_E_qingdaonensis_S29_bc29__testmultiplegenomes.RAST.CDS.603 or Pseudomonas_E_qingdaonensis_S29_bc29__testmultiplegenomes.RAST.CDS.604.
- H2O + Phosphoenolpyruvate + N-Acetyl-D-mannosamine => Phosphate + N-Acetylneuraminate in the cytosol. phosphoenolpyruvate N acetyl D mannosamine C 1 carboxyvinyltransferase phosphate hydrolysing 2 carboxy 2 oxoethyl forming (EC 2.5.1.56, 4.1.3.19), encoded by Pseudomonas_E_qingdaonensis_S29_bc29__testmultiplegenomes.RAST.CDS.301.
- CTP + N-Acetylneuraminate => H+ + Diphosphate + CMP-N-acetylneuraminate in the cytosol. CTP N acetylneuraminate cytidylyltransferase (EC 2.7.7.43), encoded by Pseudomonas_E_qingdaonensis_S29_bc29__testmultiplegenomes.RAST.CDS.310.
- D-Glucosamine 1-phosphate <=> D-Glucosamine 6-phosphate in the cytosol. D Glucosamine 1 phosphate 1 6 phosphomutase (EC 5.4.2.10), encoded by Pseudomonas_E_qingdaonensis_S29_bc29__testmultiplegenomes.RAST.CDS.5791 or Pseudomonas_E_qingdaonensis_S29_bc29__testmultiplegenomes.RAST.CDS.5790.
- NADP+ + UDP-N-acetylmuramate <=> H+ + NADPH + UDP-N-acetyl-3-O-(1-carboxyvinyl)-D-glucosamine in the cytosol. UDP N acetylmuramate NADP plus oxidoreductase (EC 1.1.1.158, 1.3.1.98), encoded by Pseudomonas_E_qingdaonensis_S29_bc29__testmultiplegenomes.RAST.CDS.409.
- Acetyl-CoA + D-Glucosamine 1-phosphate => H+ + CoA + N-Acetyl-D-glucosamine 1-phosphate in the cytosol. Acetyl CoA D glucosamine 1 phosphate N acetyltransferase (EC 2.3.1.157), encoded by Pseudomonas_E_qingdaonensis_S29_bc29__testmultiplegenomes.RAST.CDS.4854 and Pseudomonas_E_qingdaonensis_S29_bc29__testmultiplegenomes.RAST.CDS.4854.
- UTP + N-Acetyl-D-glucosamine 1-phosphate => Diphosphate + UDP-N-acetyl-D-glucosamine in the cytosol. UTP N acetyl alpha D glucosamine 1 phosphate uridylyltransferase (EC 2.7.7.23), encoded by Pseudomonas_E_qingdaonensis_S29_bc29__testmultiplegenomes.RAST.CDS.4854 and Pseudomonas_E_qingdaonensis_S29_bc29__testmultiplegenomes.RAST.CDS.4854.
- Phosphoenolpyruvate + UDP-N-acetyl-D-glucosamine => Phosphate + UDP-N-acetyl-3-O-(1-carboxyvinyl)-D-glucosamine in the cytosol. Phosphoenolpyruvate UDP N acetyl D glucosamine 1 carboxyvinyl transferase (EC 2.5.1.7), encoded by Pseudomonas_E_qingdaonensis_S29_bc29__testmultiplegenomes.RAST.CDS.3516.

Genes: Pseudomonas_E_qingdaonensis_S29_bc29__testmultiplegenomes.RAST.CDS.603, Pseudomonas_E_qingdaonensis_S29_bc29__testmultiplegenomes.RAST.CDS.604, Pseudomonas_E_qingdaonensis_S29_bc29__testmultiplegenomes.RAST.CDS.4854, Pseudomonas_E_qingdaonensis_S29_bc29__testmultiplegenomes.RAST.CDS.3516, Pseudomonas_E_qingdaonensis_S29_bc29__testmultiplegenomes.RAST.CDS.310, Pseudomonas_E_qingdaonensis_S29_bc29__testmultiplegenomes.RAST.CDS.301, Pseudomonas_E_qingdaonensis_S29_bc29__testmultiplegenomes.RAST.CDS.5791, Pseudomonas_E_qingdaonensis_S29_bc29__testmultiplegenomes.RAST.CDS.5790, Pseudomonas_E_qingdaonensis_S29_bc29__testmultiplegenomes.RAST.CDS.409